EMBL GEMs Prevotella bivia DSM 20514: Tyrosine metabolism
Organism: Prevotella bivia DSM 20514
4 reactions and 1 gene.
The model file names no subsystems; reactions are grouped by the subsystem or pathway that their identifiers have in BiGG, VMH, KEGG or MetaCyc, so a group may be only a fragment of its pathway.

1. 4 carboxy 2 hydroxymuconate 6 semialdehyde dehydrogenase, EC 1.2.1.60
   H2O + NAD+ + 2-Hydroxy-5-carboxymethylmuconate-Semialdehyde => 2 H+ + NADH + 5-Carboxymethyl-2-hydroxymuconate  (cytosol)

2. 5 carboxymethyl 2 hydroxymuconate delta isomerase, EC 5.3.3.10
   5-Carboxymethyl-2-hydroxymuconate => 5-Carboxy-2-oxohept-3-enedioate  (cytosol)

3. 2-hydroxyhepta-2,4-diene-1,7-dioate isomerase
   2-Hydroxyhepta-2-4-dienedioate <=> 2-Oxohept-3-ene-1,7-dioate  (cytosol)
   Genes: PREBIDRAFT_RS06115 [WP_004336427_1]

4. 2-oxo-hept-3-ene-1,7-dioate hydratase, EC 4.2.1.-
   H2O + 2-Oxohept-3-ene-1,7-dioate => 2,4-Dihydroxyhept-2-enedioate  (cytosol)